Cardiolipin Biosynthesis CL(13:0/18:0/20:0/22:0) (SMP0195490)

Organism: Homo sapiens
Category: Metabolite Pathway / Metabolic

Summary
Cardiolipin (CL) is an important component of the inner mitochondrial membrane where it constitutes about 20% of the total lipid composition. It is essential for the optimal function of numerous enzymes that are involved in mitochondrial energy metabolism (Wikipedia). Cardiolipin biosynthesis occurs mainly in the mitochondria, but there also exists an alternative synthesis route for CDP-diacylglycerol that takes place in the endoplasmic reticulum. This second route may supplement this pathway. All membrane-localized enzymes are coloured dark green in the image. First, dihydroxyacetone phosphate (or glycerone phosphate) from glycolysis is used by the cytosolic enzyme glycerol-3-phosphate dehydrogenase [NAD(+)] to synthesize sn-glycerol 3-phosphate. Second, the mitochondrial outer membrane enzyme glycerol-3-phosphate acyltransferase esterifies an acyl-group to the sn-1 position of sn-glycerol 3-phosphate to form 1-acyl-sn-glycerol 3-phosphate (lysophosphatidic acid or LPA). Third, the enzyme 1-acyl-sn-glycerol-3-phosphate acyltransferase converts LPA into phosphatidic acid (PA or 1,2-diacyl-sn-glycerol 3-phosphate) by esterifying an acyl-group to the sn-2 position of the glycerol backbone. PA is then transferred to the inner mitochondrial membrane to continue cardiolipin synthesis. Fourth, magnesium-dependent phosphatidate cytidylyltransferase catalyzes the conversion of PA into CDP-diacylglycerol. Fifth, CDP-diacylglycerol--glycerol-3-phosphate 3-phosphatidyltransferase synthesizes phosphatidylglycerophosphate (PGP). Sixth, phosphatidylglycerophosphatase and protein-tyrosine phosphatase dephosphorylates PGP to form phosphatidylglycerol (PG). Last, cardiolipin synthase catalyzes the synthesis of cardiolipin by transferring a phosphatidyl group from a second CDP-diacylglycerol to PG. It requires a divalent metal cation cofactor.

Reactions among these elements
1. Dihydroxyacetone phosphate + NADH => Glycerol 3-phosphate + NAD; catalyst: Glycerol-3-phosphate dehydrogenase [NAD(+)], cytoplasmic (GPD1)

Proteins
Glycerol-3-phosphate dehydrogenase [NAD(+)], cytoplasmic (GPD1, P21695); 1-Acyl-sn-glycerol-3-phosphate acyltransferase epsilon (AGPAT5, Q9NUQ2); Phosphatidate cytidylyltransferase 2 (CDS2, O95674); CDP-diacylglycerol--glycerol-3-phosphate 3-phosphatidyltransferase, mitochondrial (PGS1, Q32NB8); Phosphatidylglycerophosphatase and protein-tyrosine phosphatase 1 (PTPMT1, Q8WUK0); Cardiolipin synthase (CRLS1, Q9UJA2); Glycerol-3-phosphate acyltransferase

Genes in the diagram
GPAM

Metabolites
CDP-DG(20:0/22:0); Coenzyme A; Cytidine monophosphate; Cytidine triphosphate; Dihydroxyacetone phosphate; Glycerol 3-phosphate; Hydrogen Ion; NAD; NADH; PG(16:0/16:0); Phosphate; Pyrophosphate; Stearoyl-CoA; Tridecanoyl-CoA; Water

References
PMID 16678169, PMID 21173190, PMID 22409430, PMID 18238778, PMID 16460752, PMID 24549054, PMID 7772607, PMID 14702039, PMID 17974005